Nucleotide Salvage Pathway in Streptomyces coelicolor A3(2)
Subsystem of EcscoGEM (Sco-GEM), a genome-scale metabolic model of Streptomyces coelicolor A3(2). It holds 6 reactions.
The model file names no subsystems; reactions are grouped by the subsystem or pathway that their identifiers have in BiGG, VMH, KEGG or MetaCyc, so a group may be only a fragment of its pathway.

- ATP + H2O + H+ => ITP + Ammonium in the cytoplasm. ATP amine hydrolysis (spontaneous) (EC 3.5.4.18), spontaneous (no gene).
- carbamate + 2 H+ => CO2 + Ammonium in the cytoplasm. cyanase (EC 3.5.1.110, 4.2.1.104), no gene assigned.
- dATP + H2O + H+ => dITP + Ammonium in the cytoplasm. dATP amine hydrolysis (spontaneous), spontaneous (no gene).
- GTP + H2O + H+ => Ammonium + XTP in the cytoplasm. GTP amine hydrolysis (spontaneous), spontaneous (no gene).
- Phosphate + Uridine => alpha-D-Ribose 1-phosphate + Uracil in the cytoplasm. Uridine phosphorylase (EC 2.4.2.3), no gene assigned.
- alpha-D-Ribose 1-phosphate + Uracil => Phosphate + Uridine in the cytoplasm. Uridine phosphorylase (reversible) (EC 2.4.2.3), no gene assigned.